modelSCE_PH20 (edkerk/pcSecYeastSpecies): Reactions with no subsystem (part 87 of 132)
Organism: Saccharomyces cerevisiae S288C
21264 reactions and 874 genes.

reaction | equation | compartment | EC | gene rule | PMID
YOL103W_misfold_ERAD_sec_Kar2p_complex: YOL103W M9 ERAD misfold sec Kar2p complex | 15 H2O + 15 ATP + YOL103W_M9 -> 15 H+ + 15 phosphate + 15 ADP + YOL103W_M9_misf | endoplasmic reticulum | - | - | -
YOL103W_ERAD2B: YOL103W M9 ERAD2B | YOL103W_M9_misf -> YOL103W_M9_misf_G1 | endoplasmic reticulum | - | - | -
YOL103W_ERAD3A_sec_Mns1p_complex: YOL103W_M9_ER demanosylation_s_ERAD3A_sec_Mns1p_complex | H2O + YOL103W_M9_misf_G1 -> D-mannose + YOL103W_M9_misf_G2 | endoplasmic reticulum | - | - | -
YOL103W_ERAD4A_sec_Mnl1p_Pdi1p_complex: YOL103W_M9_ERNG_FL_NG_Htm1p_Pdi1P complex ER demanosylation | H2O + YOL103W_M9_misf_G2 -> D-mannose + YOL103W_M9_misf_G3 | endoplasmic reticulum | - | - | -
YOL103W_ERAD5B: YOL103W M9 GPImisfoldII | YOL103W_M9_misf_G3 -> YOL103W_M9_misf_G4 | endoplasmic reticulum | - | - | -
YOL103W_ERADL_sec_Cue1p_Ubc6p_Ubc7p_Yos9p_Hrd1p_Hrd3p_Der1p_Usa1p_complex: YOL103W_M9_Survaliancecplx formation of misfoled protein_Yos9p_Hrd3p_Hrd1p_Usa1p_Der1p | YOL103W_M9_misf_G4 -> YOL103W_M9_misf_G5 | endoplasmic reticulum | - | - | -
YOL103W_cycle_accumulation: YOL103W M9 cycle accumulation | YOL103W_M9_misf -> YOL103W_M9_misf2 | endoplasmic reticulum | - | - | -
YOL103W_cycle_accumulation_sec_acc_Kar2p_complex: YOL103W M9 cycle accumulation sec acc kar2p complex | 150 H2O + 150 ATP + YOL103W_M9_misf2 -> 150 H+ + 150 phosphate + 150 ADP + YOL103W_M9_misfolding_acc | endoplasmic reticulum | - | - | -
YOL122C_Post_translation_PSTA_sec_RAC_complex | YOL122C_peptide -> YOL122C_translocate_1 | cytoplasm | - | - | -
YOL122C_Post_translation_PSTA_sec_Ssa1_Ydj1_Snl1_complex | H2O + ATP + YOL122C_translocate_1 -> H+ + phosphate + ADP + YOL122C_translocate_2 | cytoplasm | - | - | -
YOL122C_Post_translation_PSTA_sec_SEC61SEC63C_complex | YOL122C_translocate_2 -> YOL122C_translocate_3 | cytoplasm | - | - | -
YOL126C_folding_c: YOL126C folding into c | YOL126C_peptide -> YOL126C_folding | cytoplasm | - | - | -
YOL126C_misfold_c: YOL126C Misfolding | YOL126C_folding -> YOL126C_misfolding | cytoplasm | - | - | -
YOL126C_degradation_misfolding_c: YOL126C Misfolding | YOL126C_misfolding -> YOL126C_subunit | cytoplasm | - | - | -
r_YOL126C_subunit_degradation | 490 H2O + 490 ATP + YOL126C_subunit -> 490 H+ + 490 phosphate + 14 L-glutamate + 10 L-methionine + 24 L-alanine + 16 L-glutamine + 490 ADP + 20 L-aspartate + 28 L-glycine + 14 L-arginine + 24 L-asparagine + 37 L-serine + 5 L-cysteine + 11 L-histidine + 33 L-isoleucine + 20 L-proline + 14 L-threonine + 10 L-tyrosine + 38 L-leucine + 17 L-lysine + 9 L-phenylalanine + 34 L-valine | cytoplasm | - | - | -
YOL130W_Post_translation_PSTA_sec_RAC_complex | YOL130W_peptide -> YOL130W_translocate_1 | cytoplasm | - | - | -
YOL130W_Post_translation_PSTA_sec_Ssa1_Ydj1_Snl1_complex | H2O + ATP + YOL130W_translocate_1 -> H+ + phosphate + ADP + YOL130W_translocate_2 | cytoplasm | - | - | -
YOL130W_Post_translation_PSTA_sec_SEC61SEC63C_complex | YOL130W_translocate_2 -> YOL130W_translocate_3 | cytoplasm | - | - | -
YOL136C_folding_c: YOL136C folding into c | YOL136C_peptide -> YOL136C_folding | cytoplasm | - | - | -
YOL136C_misfold_c: YOL136C Misfolding | YOL136C_folding -> YOL136C_misfolding | cytoplasm | - | - | -
YOL136C_degradation_misfolding_c: YOL136C Misfolding | YOL136C_misfolding -> YOL136C_subunit | cytoplasm | - | - | -
r_YOL136C_subunit_degradation | 516 H2O + 516 ATP + YOL136C_subunit -> 516 H+ + 516 phosphate + 23 L-glutamate + 5 L-methionine + 13 L-alanine + 12 L-glutamine + 516 ADP + 26 L-aspartate + 14 L-glycine + 14 L-arginine + 36 L-asparagine + 48 L-serine + 8 L-cysteine + 12 L-histidine + 29 L-isoleucine + 13 L-proline + 24 L-threonine + 15 L-tyrosine + 36 L-leucine + 22 L-lysine + 32 L-phenylalanine + 16 L-valine | cytoplasm | - | - | -
YOL151W_folding_c: YOL151W folding into c | YOL151W_peptide -> YOL151W_folding | cytoplasm | - | - | -
YOL151W_misfold_c: YOL151W Misfolding | YOL151W_folding -> YOL151W_misfolding | cytoplasm | - | - | -
YOL151W_degradation_misfolding_c: YOL151W Misfolding | YOL151W_misfolding -> YOL151W_subunit | cytoplasm | - | - | -
r_YOL151W_subunit_degradation | 444 H2O + 444 ATP + YOL151W_subunit -> 444 H+ + 444 phosphate + 24 L-glutamate + 7 L-methionine + 26 L-alanine + 9 L-glutamine + 444 ADP + 25 L-aspartate + 19 L-glycine + 10 L-arginine + 18 L-asparagine + 25 L-serine + 4 L-cysteine + 9 L-histidine + 19 L-isoleucine + 13 L-proline + 15 L-threonine + 3 L-tryptophan + 6 L-tyrosine + 29 L-leucine + 32 L-lysine + 22 L-phenylalanine + 28 L-valine | cytoplasm | - | - | -
YOL152W_Post_translation_PSTA_sec_RAC_complex | YOL152W_peptide -> YOL152W_translocate_1 | cytoplasm | - | - | -
YOL152W_Post_translation_PSTA_sec_Ssa1_Ydj1_Snl1_complex | H2O + ATP + YOL152W_translocate_1 -> H+ + phosphate + ADP + YOL152W_translocate_2 | cytoplasm | - | - | -
YOL152W_Post_translation_PSTA_sec_SEC61SEC63C_complex | YOL152W_translocate_2 -> YOL152W_translocate_3 | cytoplasm | - | - | -
YOL156W_Post_translation_PSTA_sec_RAC_complex | YOL156W_peptide -> YOL156W_translocate_1 | cytoplasm | - | - | -
YOL156W_Post_translation_PSTA_sec_Ssa1_Ydj1_Snl1_complex | H2O + ATP + YOL156W_translocate_1 -> H+ + phosphate + ADP + YOL156W_translocate_2 | cytoplasm | - | - | -
YOL156W_Post_translation_PSTA_sec_SEC61SEC63C_complex | YOL156W_translocate_2 -> YOL156W_translocate_3 | cytoplasm | - | - | -
YOL156W_ERNG_NG_sec_OSTC_complex: YOL156W_ERNG_NG_OSTC_complex ER N-glycosylation | 2 Glucose(3)Mannose(9)GlucoseNAc(2)-PP-dolichol + YOL156W -> 2 dolichyl phosphate + YOL156W_G3M9 | endoplasmic reticulum | - | - | -
YOL156W_ERNG_FLI_NG_sec_Cwh41p_complex: YOL156W_ERNG_FLI_NG_Cwh41p_complex ER Glycan trimming I | 2 H2O + YOL156W_G3M9 -> 2 D-glucose + YOL156W_G2M9 | endoplasmic reticulum | - | - | -
YOL156W_ERNG_FLII_NG_sec_Rot2p_complex: YOL156W_ERNG_FLII_NG_Rot2p_complex ER Glycan trimming II | 2 H2O + YOL156W_G2M9 -> 2 D-glucose + YOL156W_G1M9 | endoplasmic reticulum | - | - | -
YOL156W_ERNG_FLIII_NG_sec_Rot2p_complex: YOL156W_ERNG_FLIII_NG_Rot2p_complex ER Glycan trimming III | 2 H2O + YOL156W_G1M9 -> 2 D-glucose + YOL156W_M9 | endoplasmic reticulum | - | - | -
YOL156W_ERNG_FLIV_NG_sec_Mns1p_complex: YOL156W_ERNG_FLIV_NG_Mns1p_complex ER demanosylation I | 2 H2O + YOL156W_M9 -> 2 D-mannose + YOL156W_M8 | endoplasmic reticulum | - | - | -
YOL156W_COPII_TransM_ERGL1B_sec_Sec12p_Sar1p_Sec23p_Sec24p_Bet1p_Bos1p_complex: YOL156W_M8_COPII_TransM_ERGL1B_sec_Sec12p_Sar1p_Sec23p_Sec24p_Bet1p_Bos1p_complex Pre budding complex forming for soluble proteins | H2O + GTP + YOL156W_M8 -> H+ + phosphate + GDP + YOL156W_M8_COP_coated | endoplasmic reticulum | - | - | -
YOL156W_misfold_ERAD_sec_Kar2p_complex: YOL156W M9 ERAD misfold sec Kar2p complex | 14 H2O + 14 ATP + YOL156W_M9 -> 14 H+ + 14 phosphate + 14 ADP + YOL156W_M9_misf | endoplasmic reticulum | - | - | -
YOL156W_ERAD2B: YOL156W M9 ERAD2B | YOL156W_M9_misf -> YOL156W_M9_misf_G1 | endoplasmic reticulum | - | - | -
YOL156W_ERAD3A_sec_Mns1p_complex: YOL156W_M9_ER demanosylation_s_ERAD3A_sec_Mns1p_complex | 2 H2O + YOL156W_M9_misf_G1 -> 2 D-mannose + YOL156W_M9_misf_G2 | endoplasmic reticulum | - | - | -
YOL156W_ERAD4A_sec_Mnl1p_Pdi1p_complex: YOL156W_M9_ERNG_FL_NG_Htm1p_Pdi1P complex ER demanosylation | 2 H2O + YOL156W_M9_misf_G2 -> 2 D-mannose + YOL156W_M9_misf_G3 | endoplasmic reticulum | - | - | -
YOL156W_ERAD5B: YOL156W M9 GPImisfoldII | YOL156W_M9_misf_G3 -> YOL156W_M9_misf_G4 | endoplasmic reticulum | - | - | -
YOL156W_ERADL_sec_Cue1p_Ubc6p_Ubc7p_Yos9p_Hrd1p_Hrd3p_Der1p_Usa1p_complex: YOL156W_M9_Survaliancecplx formation of misfoled protein_Yos9p_Hrd3p_Hrd1p_Usa1p_Der1p | YOL156W_M9_misf_G4 -> YOL156W_M9_misf_G5 | endoplasmic reticulum | - | - | -
YOL156W_cycle_accumulation: YOL156W M9 cycle accumulation | YOL156W_M9_misf -> YOL156W_M9_misf2 | endoplasmic reticulum | - | - | -
YOL156W_cycle_accumulation_sec_acc_Kar2p_complex: YOL156W M9 cycle accumulation sec acc kar2p complex | 140 H2O + 140 ATP + YOL156W_M9_misf2 -> 140 H+ + 140 phosphate + 140 ADP + YOL156W_M9_misfolding_acc | endoplasmic reticulum | - | - | -
YOL157C_folding_c: YOL157C folding into c | YOL157C_peptide -> YOL157C_folding | cytoplasm | - | - | -
YOL157C_misfold_c: YOL157C Misfolding | YOL157C_folding -> YOL157C_misfolding | cytoplasm | - | - | -
YOL157C_degradation_misfolding_c: YOL157C Misfolding | YOL157C_misfolding -> YOL157C_subunit | cytoplasm | - | - | -
r_YOL157C_subunit_degradation | 765 H2O + 765 ATP + YOL157C_subunit -> 765 H+ + 765 phosphate + 50 L-glutamate + 11 L-methionine + 30 L-alanine + 12 L-glutamine + 765 ADP + 42 L-aspartate + 33 L-glycine + 29 L-arginine + 36 L-asparagine + 50 L-serine + 5 L-cysteine + 14 L-histidine + 34 L-isoleucine + 31 L-proline + 28 L-threonine + 20 L-tryptophan + 27 L-tyrosine + 37 L-leucine + 44 L-lysine + 36 L-phenylalanine + 21 L-valine | cytoplasm | - | - | -
YOL165C_folding_c: YOL165C folding into c | YOL165C_peptide -> YOL165C_folding | cytoplasm | - | - | -
YOL165C_misfold_c: YOL165C Misfolding | YOL165C_folding -> YOL165C_misfolding | cytoplasm | - | - | -
YOL165C_degradation_misfolding_c: YOL165C Misfolding | YOL165C_misfolding -> YOL165C_subunit | cytoplasm | - | - | -
r_YOL165C_subunit_degradation | 185 H2O + 185 ATP + YOL165C_subunit -> 185 H+ + 185 phosphate + 13 L-glutamate + 5 L-methionine + 14 L-alanine + 3 L-glutamine + 185 ADP + 6 L-aspartate + 11 L-glycine + 6 L-arginine + 9 L-asparagine + 9 L-serine + L-cysteine + 2 L-histidine + 11 L-isoleucine + 5 L-proline + 7 L-threonine + L-tryptophan + 3 L-tyrosine + 8 L-leucine + 12 L-lysine + 7 L-phenylalanine + 11 L-valine | cytoplasm | - | - | -
YOR002W_Post_translation_PSTA_sec_RAC_complex | YOR002W_peptide -> YOR002W_translocate_1 | cytoplasm | - | - | -
YOR002W_Post_translation_PSTA_sec_Ssa1_Ydj1_Snl1_complex | H2O + ATP + YOR002W_translocate_1 -> H+ + phosphate + ADP + YOR002W_translocate_2 | cytoplasm | - | - | -
YOR002W_Post_translation_PSTA_sec_SEC61SEC63C_complex | YOR002W_translocate_2 -> YOR002W_translocate_3 | cytoplasm | - | - | -
YOR011W_Post_translation_PSTA_sec_RAC_complex | YOR011W_peptide -> YOR011W_translocate_1 | cytoplasm | - | - | -
YOR011W_Post_translation_PSTA_sec_Ssa1_Ydj1_Snl1_complex | H2O + ATP + YOR011W_translocate_1 -> H+ + phosphate + ADP + YOR011W_translocate_2 | cytoplasm | - | - | -
YOR011W_Post_translation_PSTA_sec_SEC61SEC63C_complex | YOR011W_translocate_2 -> YOR011W_translocate_3 | cytoplasm | - | - | -
YOR025W_folding_c: YOR025W folding into c | YOR025W_peptide -> YOR025W_folding | cytoplasm | - | - | -
YOR025W_misfold_c: YOR025W Misfolding | YOR025W_folding -> YOR025W_misfolding | cytoplasm | - | - | -
YOR025W_degradation_misfolding_c: YOR025W Misfolding | YOR025W_misfolding -> YOR025W_subunit | cytoplasm | - | - | -
r_YOR025W_subunit_degradation | 581 H2O + 581 ATP + YOR025W_subunit -> 581 H+ + 581 phosphate + 21 L-glutamate + 7 L-methionine + 15 L-alanine + 19 L-glutamine + 581 ADP + 31 L-aspartate + 27 L-glycine + 29 L-arginine + 22 L-asparagine + 43 L-serine + 12 L-cysteine + 9 L-histidine + 36 L-isoleucine + 20 L-proline + 26 L-threonine + 6 L-tryptophan + 7 L-tyrosine + 49 L-leucine + 39 L-lysine + 15 L-phenylalanine + 15 L-valine | cytoplasm | - | - | -
YOR054C_folding_c: YOR054C folding into c | YOR054C_peptide -> YOR054C_folding | cytoplasm | - | - | -
YOR054C_misfold_c: YOR054C Misfolding | YOR054C_folding -> YOR054C_misfolding | cytoplasm | - | - | -
YOR054C_degradation_misfolding_c: YOR054C Misfolding | YOR054C_misfolding -> YOR054C_subunit | cytoplasm | - | - | -
r_YOR054C_subunit_degradation | 876 H2O + 876 ATP + YOR054C_subunit -> 876 H+ + 876 phosphate + 42 L-glutamate + 18 L-methionine + 35 L-alanine + 20 L-glutamine + 876 ADP + 85 L-aspartate + 42 L-glycine + 24 L-arginine + 48 L-asparagine + 77 L-serine + 2 L-cysteine + 11 L-histidine + 34 L-isoleucine + 35 L-proline + 47 L-threonine + 6 L-tryptophan + 5 L-tyrosine + 40 L-leucine + 49 L-lysine + 19 L-phenylalanine + 36 L-valine | cytoplasm | - | - | -
YOR067C_Post_translation_PSTA_sec_RAC_complex | YOR067C_peptide -> YOR067C_translocate_1 | cytoplasm | - | - | -
YOR067C_Post_translation_PSTA_sec_Ssa1_Ydj1_Snl1_complex | H2O + ATP + YOR067C_translocate_1 -> H+ + phosphate + ADP + YOR067C_translocate_2 | cytoplasm | - | - | -
YOR067C_Post_translation_PSTA_sec_SEC61SEC63C_complex | YOR067C_translocate_2 -> YOR067C_translocate_3 | cytoplasm | - | - | -
YOR071C_Post_translation_PSTA_sec_RAC_complex | YOR071C_peptide -> YOR071C_translocate_1 | cytoplasm | - | - | -
YOR071C_Post_translation_PSTA_sec_Ssa1_Ydj1_Snl1_complex | H2O + ATP + YOR071C_translocate_1 -> H+ + phosphate + ADP + YOR071C_translocate_2 | cytoplasm | - | - | -
YOR071C_Post_translation_PSTA_sec_SEC61SEC63C_complex | YOR071C_translocate_2 -> YOR071C_translocate_3 | cytoplasm | - | - | -
YOR081C_Post_translation_PSTA_sec_RAC_complex | YOR081C_peptide -> YOR081C_translocate_1 | cytoplasm | - | - | -
YOR081C_Post_translation_PSTA_sec_Ssa1_Ydj1_Snl1_complex | H2O + ATP + YOR081C_translocate_1 -> H+ + phosphate + ADP + YOR081C_translocate_2 | cytoplasm | - | - | -
YOR081C_Post_translation_PSTA_sec_SEC61SEC63C_complex | YOR081C_translocate_2 -> YOR081C_translocate_3 | cytoplasm | - | - | -
YOR081C_ERNG_NG_sec_OSTC_complex: YOR081C_ERNG_NG_OSTC_complex ER N-glycosylation | 10 Glucose(3)Mannose(9)GlucoseNAc(2)-PP-dolichol + YOR081C -> 10 dolichyl phosphate + YOR081C_G3M9 | endoplasmic reticulum | - | - | -
YOR081C_ERNG_FLI_NG_sec_Cwh41p_complex: YOR081C_ERNG_FLI_NG_Cwh41p_complex ER Glycan trimming I | 10 H2O + YOR081C_G3M9 -> 10 D-glucose + YOR081C_G2M9 | endoplasmic reticulum | - | - | -
YOR081C_ERNG_FLII_NG_sec_Rot2p_complex: YOR081C_ERNG_FLII_NG_Rot2p_complex ER Glycan trimming II | 10 H2O + YOR081C_G2M9 -> 10 D-glucose + YOR081C_G1M9 | endoplasmic reticulum | - | - | -
YOR081C_ERNG_FLIII_NG_sec_Rot2p_complex: YOR081C_ERNG_FLIII_NG_Rot2p_complex ER Glycan trimming III | 10 H2O + YOR081C_G1M9 -> 10 D-glucose + YOR081C_M9 | endoplasmic reticulum | - | - | -
YOR081C_ERNG_FLIV_NG_sec_Mns1p_complex: YOR081C_ERNG_FLIV_NG_Mns1p_complex ER demanosylation I | 10 H2O + YOR081C_M9 -> 10 D-mannose + YOR081C_M8 | endoplasmic reticulum | - | - | -
YOR081C_COPII_TransM_ERGL1B_sec_Sec12p_Sar1p_Sec23p_Sec24p_Bet1p_Bos1p_complex: YOR081C_M8_COPII_TransM_ERGL1B_sec_Sec12p_Sar1p_Sec23p_Sec24p_Bet1p_Bos1p_complex Pre budding complex forming for soluble proteins | H2O + GTP + YOR081C_M8 -> H+ + phosphate + GDP + YOR081C_M8_COP_coated | endoplasmic reticulum | - | - | -
YOR081C_misfold_ERAD_sec_Kar2p_complex: YOR081C M9 ERAD misfold sec Kar2p complex | 19 H2O + 19 ATP + YOR081C_M9 -> 19 H+ + 19 phosphate + 19 ADP + YOR081C_M9_misf | endoplasmic reticulum | - | - | -
YOR081C_ERAD2B: YOR081C M9 ERAD2B | YOR081C_M9_misf -> YOR081C_M9_misf_G1 | endoplasmic reticulum | - | - | -
YOR081C_ERAD3A_sec_Mns1p_complex: YOR081C_M9_ER demanosylation_s_ERAD3A_sec_Mns1p_complex | 10 H2O + YOR081C_M9_misf_G1 -> 10 D-mannose + YOR081C_M9_misf_G2 | endoplasmic reticulum | - | - | -
YOR081C_ERAD4A_sec_Mnl1p_Pdi1p_complex: YOR081C_M9_ERNG_FL_NG_Htm1p_Pdi1P complex ER demanosylation | 10 H2O + YOR081C_M9_misf_G2 -> 10 D-mannose + YOR081C_M9_misf_G3 | endoplasmic reticulum | - | - | -
YOR081C_ERAD5B: YOR081C M9 GPImisfoldII | YOR081C_M9_misf_G3 -> YOR081C_M9_misf_G4 | endoplasmic reticulum | - | - | -
YOR081C_ERADL_sec_Cue1p_Ubc6p_Ubc7p_Yos9p_Hrd1p_Hrd3p_Der1p_Usa1p_complex: YOR081C_M9_Survaliancecplx formation of misfoled protein_Yos9p_Hrd3p_Hrd1p_Usa1p_Der1p | YOR081C_M9_misf_G4 -> YOR081C_M9_misf_G5 | endoplasmic reticulum | - | - | -
YOR081C_cycle_accumulation: YOR081C M9 cycle accumulation | YOR081C_M9_misf -> YOR081C_M9_misf2 | endoplasmic reticulum | - | - | -
YOR081C_cycle_accumulation_sec_acc_Kar2p_complex: YOR081C M9 cycle accumulation sec acc kar2p complex | 190 H2O + 190 ATP + YOR081C_M9_misf2 -> 190 H+ + 190 phosphate + 190 ADP + YOR081C_M9_misfolding_acc | endoplasmic reticulum | - | - | -
YOR099W_co_translation_TC_sec_SRPC_complex: YOR099W signal peptide recognition | YOR099W_peptide -> YOR099W_translocate_1 | cytoplasm | - | - | -
YOR099W_co_translation_TC_sec_SRC_complex: YOR099W signal peptide recognition | YOR099W_translocate_1 -> YOR099W_translocate_2 | cytoplasm | - | - | -
YOR099W_co_translation_TC_sec_SEC61C_complex: Biding of YOR099W-SRPC-SRC to the translocator SEC61C SRCPC and SRC dissociation | 2 H2O + 2 GTP + YOR099W_translocate_2 -> H+ + 2 phosphate + 2 GDP + YOR099W_translocate_3 | cytoplasm | - | - | -
YOR099W_co_translation_TC_sec_SSH1C_complex: Biding of YOR099W-SRPC-SRC to the translocator SEC61C alternative SRCPC and SRC dissociation | 2 H2O + 2 GTP + YOR099W_translocate_2 -> H+ + 2 phosphate + 2 GDP + YOR099W_translocate_3 | cytoplasm | - | - | -
YOR099W_ERNG_NG_sec_OSTC_complex: YOR099W_ERNG_NG_OSTC_complex ER N-glycosylation | Glucose(3)Mannose(9)GlucoseNAc(2)-PP-dolichol + YOR099W -> dolichyl phosphate + YOR099W_G3M9 | endoplasmic reticulum | - | - | -
YOR099W_ERNG_FLI_NG_sec_Cwh41p_complex: YOR099W_ERNG_FLI_NG_Cwh41p_complex ER Glycan trimming I | H2O + YOR099W_G3M9 -> D-glucose + YOR099W_G2M9 | endoplasmic reticulum | - | - | -
YOR099W_ERNG_FLII_NG_sec_Rot2p_complex: YOR099W_ERNG_FLII_NG_Rot2p_complex ER Glycan trimming II | H2O + YOR099W_G2M9 -> D-glucose + YOR099W_G1M9 | endoplasmic reticulum | - | - | -
YOR099W_ERNG_FLIII_NG_sec_Rot2p_complex: YOR099W_ERNG_FLIII_NG_Rot2p_complex ER Glycan trimming III | H2O + YOR099W_G1M9 -> D-glucose + YOR099W_M9 | endoplasmic reticulum | - | - | -
YOR099W_ERNG_FLIV_NG_sec_Mns1p_complex: YOR099W_ERNG_FLIV_NG_Mns1p_complex ER demanosylation I | H2O + YOR099W_M9 -> D-mannose + YOR099W_M8 | endoplasmic reticulum | - | - | -
YOR099W_COPII_TransM_ERGL1B_sec_Sec12p_Sar1p_Sec23p_Sec24p_Bet1p_Bos1p_complex: YOR099W_M8_COPII_TransM_ERGL1B_sec_Sec12p_Sar1p_Sec23p_Sec24p_Bet1p_Bos1p_complex Pre budding complex forming for soluble proteins | H2O + GTP + YOR099W_M8 -> H+ + phosphate + GDP + YOR099W_M8_COP_coated | endoplasmic reticulum | - | - | -
YOR099W_misfold_ERAD_sec_Kar2p_complex: YOR099W M9 ERAD misfold sec Kar2p complex | 10 H2O + 10 ATP + YOR099W_M9 -> 10 H+ + 10 phosphate + 10 ADP + YOR099W_M9_misf | endoplasmic reticulum | - | - | -
YOR099W_ERAD2B: YOR099W M9 ERAD2B | YOR099W_M9_misf -> YOR099W_M9_misf_G1 | endoplasmic reticulum | - | - | -
YOR099W_ERAD3A_sec_Mns1p_complex: YOR099W_M9_ER demanosylation_s_ERAD3A_sec_Mns1p_complex | H2O + YOR099W_M9_misf_G1 -> D-mannose + YOR099W_M9_misf_G2 | endoplasmic reticulum | - | - | -
YOR099W_ERAD4A_sec_Mnl1p_Pdi1p_complex: YOR099W_M9_ERNG_FL_NG_Htm1p_Pdi1P complex ER demanosylation | H2O + YOR099W_M9_misf_G2 -> D-mannose + YOR099W_M9_misf_G3 | endoplasmic reticulum | - | - | -
YOR099W_ERAD5B: YOR099W M9 GPImisfoldII | YOR099W_M9_misf_G3 -> YOR099W_M9_misf_G4 | endoplasmic reticulum | - | - | -
YOR099W_ERADL_sec_Cue1p_Ubc6p_Ubc7p_Yos9p_Hrd1p_Hrd3p_Der1p_Usa1p_complex: YOR099W_M9_Survaliancecplx formation of misfoled protein_Yos9p_Hrd3p_Hrd1p_Usa1p_Der1p | YOR099W_M9_misf_G4 -> YOR099W_M9_misf_G5 | endoplasmic reticulum | - | - | -
YOR099W_cycle_accumulation: YOR099W M9 cycle accumulation | YOR099W_M9_misf -> YOR099W_M9_misf2 | endoplasmic reticulum | - | - | -
YOR099W_cycle_accumulation_sec_acc_Kar2p_complex: YOR099W M9 cycle accumulation sec acc kar2p complex | 100 H2O + 100 ATP + YOR099W_M9_misf2 -> 100 H+ + 100 phosphate + 100 ADP + YOR099W_M9_misfolding_acc | endoplasmic reticulum | - | - | -
YOR109W_folding_c: YOR109W folding into c | YOR109W_peptide -> YOR109W_folding | cytoplasm | - | - | -
YOR109W_misfold_c: YOR109W Misfolding | YOR109W_folding -> YOR109W_misfolding | cytoplasm | - | - | -
YOR109W_degradation_misfolding_c: YOR109W Misfolding | YOR109W_misfolding -> YOR109W_subunit | cytoplasm | - | - | -
r_YOR109W_subunit_degradation | 1439 H2O + 1439 ATP + YOR109W_subunit -> 1439 H+ + 1439 phosphate + 67 L-glutamate + 18 L-methionine + 60 L-alanine + 44 L-glutamine + 1439 ADP + 66 L-aspartate + 55 L-glycine + 47 L-arginine + 53 L-asparagine + 121 L-serine + 9 L-cysteine + 21 L-histidine + 65 L-isoleucine + 57 L-proline + 70 L-threonine + 10 L-tryptophan + 42 L-tyrosine + 106 L-leucine + 83 L-lysine + 56 L-phenylalanine + 58 L-valine | cytoplasm | - | - | -
YOR120W_folding_c: YOR120W folding into c | YOR120W_peptide -> YOR120W_folding | cytoplasm | - | - | -
YOR120W_misfold_c: YOR120W Misfolding | YOR120W_folding -> YOR120W_misfolding | cytoplasm | - | - | -
YOR120W_degradation_misfolding_c: YOR120W Misfolding | YOR120W_misfolding -> YOR120W_subunit | cytoplasm | - | - | -
r_YOR120W_subunit_degradation | 405 H2O + 405 ATP + YOR120W_subunit -> 405 H+ + 405 phosphate + 19 L-glutamate + 4 L-methionine + 20 L-alanine + 13 L-glutamine + 405 ADP + 18 L-aspartate + 16 L-glycine + 10 L-arginine + 19 L-asparagine + 18 L-serine + 2 L-cysteine + 9 L-histidine + 22 L-isoleucine + 19 L-proline + 19 L-threonine + 7 L-tryptophan + 8 L-tyrosine + 30 L-leucine + 28 L-lysine + 8 L-phenylalanine + 24 L-valine | cytoplasm | - | - | -
YOR126C_folding_c: YOR126C folding into c | YOR126C_peptide -> YOR126C_folding | cytoplasm | - | - | -
YOR126C_misfold_c: YOR126C Misfolding | YOR126C_folding -> YOR126C_misfolding | cytoplasm | - | - | -
YOR126C_degradation_misfolding_c: YOR126C Misfolding | YOR126C_misfolding -> YOR126C_subunit | cytoplasm | - | - | -
r_YOR126C_subunit_degradation | 309 H2O + 309 ATP + YOR126C_subunit -> 309 H+ + 309 phosphate + 18 L-glutamate + 8 L-methionine + 17 L-alanine + 10 L-glutamine + 309 ADP + 16 L-aspartate + 16 L-glycine + 9 L-arginine + 11 L-asparagine + 12 L-serine + L-cysteine + 5 L-histidine + 18 L-isoleucine + 10 L-proline + 8 L-threonine + 4 L-tryptophan + 11 L-tyrosine + 23 L-leucine + 19 L-lysine + 14 L-phenylalanine + 9 L-valine | cytoplasm | - | - | -
YOR128C_folding_c: YOR128C folding into c | YOR128C_peptide -> YOR128C_folding | cytoplasm | - | - | -
YOR128C_misfold_c: YOR128C Misfolding | YOR128C_folding -> YOR128C_misfolding | cytoplasm | - | - | -
YOR128C_degradation_misfolding_c: YOR128C Misfolding | YOR128C_misfolding -> YOR128C_subunit | cytoplasm | - | - | -
r_YOR128C_subunit_degradation | 742 H2O + 742 ATP + YOR128C_subunit -> 742 H+ + 742 phosphate + 37 L-glutamate + 17 L-methionine + 48 L-alanine + 15 L-glutamine + 742 ADP + 25 L-aspartate + 36 L-glycine + 22 L-arginine + 27 L-asparagine + 39 L-serine + 9 L-cysteine + 14 L-histidine + 44 L-isoleucine + 32 L-proline + 31 L-threonine + L-tryptophan + 16 L-tyrosine + 56 L-leucine + 39 L-lysine + 15 L-phenylalanine + 49 L-valine | cytoplasm | - | - | -
YOR143C_folding_c: YOR143C folding into c | YOR143C_peptide -> YOR143C_folding | cytoplasm | - | - | -
YOR143C_misfold_c: YOR143C Misfolding | YOR143C_folding -> YOR143C_misfolding | cytoplasm | - | - | -
YOR143C_degradation_misfolding_c: YOR143C Misfolding | YOR143C_misfolding -> YOR143C_subunit | cytoplasm | - | - | -
r_YOR143C_subunit_degradation | 414 H2O + 414 ATP + YOR143C_subunit -> 414 H+ + 414 phosphate + 18 L-glutamate + 5 L-methionine + 6 L-alanine + 7 L-glutamine + 414 ADP + 23 L-aspartate + 16 L-glycine + 12 L-arginine + 24 L-asparagine + 20 L-serine + 8 L-cysteine + 6 L-histidine + 32 L-isoleucine + 11 L-proline + 24 L-threonine + 3 L-tryptophan + 14 L-tyrosine + 38 L-leucine + 25 L-lysine + 13 L-phenylalanine + 15 L-valine | cytoplasm | - | - | -
YOR149C_co_translation_TC_sec_SRPC_complex: YOR149C signal peptide recognition | YOR149C_peptide -> YOR149C_translocate_1 | cytoplasm | - | - | -
YOR149C_co_translation_TC_sec_SRC_complex: YOR149C signal peptide recognition | YOR149C_translocate_1 -> YOR149C_translocate_2 | cytoplasm | - | - | -
YOR149C_co_translation_TC_sec_SEC61C_complex: Biding of YOR149C-SRPC-SRC to the translocator SEC61C SRCPC and SRC dissociation | 2 H2O + 2 GTP + YOR149C_translocate_2 -> H+ + 2 phosphate + 2 GDP + YOR149C_translocate_3 | cytoplasm | - | - | -
YOR149C_co_translation_TC_sec_SSH1C_complex: Biding of YOR149C-SRPC-SRC to the translocator SEC61C alternative SRCPC and SRC dissociation | 2 H2O + 2 GTP + YOR149C_translocate_2 -> H+ + 2 phosphate + 2 GDP + YOR149C_translocate_3 | cytoplasm | - | - | -
YOR155C_folding_c: YOR155C folding into c | YOR155C_peptide -> YOR155C_folding | cytoplasm | - | - | -
YOR155C_misfold_c: YOR155C Misfolding | YOR155C_folding -> YOR155C_misfolding | cytoplasm | - | - | -
YOR155C_degradation_misfolding_c: YOR155C Misfolding | YOR155C_misfolding -> YOR155C_subunit | cytoplasm | - | - | -
r_YOR155C_subunit_degradation | 585 H2O + 585 ATP + YOR155C_subunit -> 585 H+ + 585 phosphate + 34 L-glutamate + 6 L-methionine + 24 L-alanine + 21 L-glutamine + 585 ADP + 33 L-aspartate + 28 L-glycine + 31 L-arginine + 19 L-asparagine + 34 L-serine + 4 L-cysteine + 10 L-histidine + 29 L-isoleucine + 18 L-proline + 20 L-threonine + 6 L-tryptophan + 15 L-tyrosine + 49 L-leucine + 21 L-lysine + 21 L-phenylalanine + 28 L-valine | cytoplasm | - | - | -
YOR161C_Post_translation_PSTA_sec_RAC_complex | YOR161C_peptide -> YOR161C_translocate_1 | cytoplasm | - | - | -
YOR161C_Post_translation_PSTA_sec_Ssa1_Ydj1_Snl1_complex | H2O + ATP + YOR161C_translocate_1 -> H+ + phosphate + ADP + YOR161C_translocate_2 | cytoplasm | - | - | -
YOR161C_Post_translation_PSTA_sec_SEC61SEC63C_complex | YOR161C_translocate_2 -> YOR161C_translocate_3 | cytoplasm | - | - | -
YOR161C_ERNG_NG_sec_OSTC_complex: YOR161C_ERNG_NG_OSTC_complex ER N-glycosylation | Glucose(3)Mannose(9)GlucoseNAc(2)-PP-dolichol + YOR161C -> dolichyl phosphate + YOR161C_G3M9 | endoplasmic reticulum | - | - | -
YOR161C_ERNG_FLI_NG_sec_Cwh41p_complex: YOR161C_ERNG_FLI_NG_Cwh41p_complex ER Glycan trimming I | H2O + YOR161C_G3M9 -> D-glucose + YOR161C_G2M9 | endoplasmic reticulum | - | - | -
YOR161C_ERNG_FLII_NG_sec_Rot2p_complex: YOR161C_ERNG_FLII_NG_Rot2p_complex ER Glycan trimming II | H2O + YOR161C_G2M9 -> D-glucose + YOR161C_G1M9 | endoplasmic reticulum | - | - | -
YOR161C_ERNG_FLIII_NG_sec_Rot2p_complex: YOR161C_ERNG_FLIII_NG_Rot2p_complex ER Glycan trimming III | H2O + YOR161C_G1M9 -> D-glucose + YOR161C_M9 | endoplasmic reticulum | - | - | -
YOR161C_ERNG_FLIV_NG_sec_Mns1p_complex: YOR161C_ERNG_FLIV_NG_Mns1p_complex ER demanosylation I | H2O + YOR161C_M9 -> D-mannose + YOR161C_M8 | endoplasmic reticulum | - | - | -
YOR161C_COPII_TransM_ERGL1B_sec_Sec12p_Sar1p_Sec23p_Sec24p_Bet1p_Bos1p_complex: YOR161C_M8_COPII_TransM_ERGL1B_sec_Sec12p_Sar1p_Sec23p_Sec24p_Bet1p_Bos1p_complex Pre budding complex forming for soluble proteins | H2O + GTP + YOR161C_M8 -> H+ + phosphate + GDP + YOR161C_M8_COP_coated | endoplasmic reticulum | - | - | -
YOR161C_misfold_ERAD_sec_Kar2p_complex: YOR161C M9 ERAD misfold sec Kar2p complex | 14 H2O + 14 ATP + YOR161C_M9 -> 14 H+ + 14 phosphate + 14 ADP + YOR161C_M9_misf | endoplasmic reticulum | - | - | -
YOR161C_ERAD2B: YOR161C M9 ERAD2B | YOR161C_M9_misf -> YOR161C_M9_misf_G1 | endoplasmic reticulum | - | - | -
YOR161C_ERAD3A_sec_Mns1p_complex: YOR161C_M9_ER demanosylation_s_ERAD3A_sec_Mns1p_complex | H2O + YOR161C_M9_misf_G1 -> D-mannose + YOR161C_M9_misf_G2 | endoplasmic reticulum | - | - | -
YOR161C_ERAD4A_sec_Mnl1p_Pdi1p_complex: YOR161C_M9_ERNG_FL_NG_Htm1p_Pdi1P complex ER demanosylation | H2O + YOR161C_M9_misf_G2 -> D-mannose + YOR161C_M9_misf_G3 | endoplasmic reticulum | - | - | -
YOR161C_ERAD5B: YOR161C M9 GPImisfoldII | YOR161C_M9_misf_G3 -> YOR161C_M9_misf_G4 | endoplasmic reticulum | - | - | -
YOR161C_ERADL_sec_Cue1p_Ubc6p_Ubc7p_Yos9p_Hrd1p_Hrd3p_Der1p_Usa1p_complex: YOR161C_M9_Survaliancecplx formation of misfoled protein_Yos9p_Hrd3p_Hrd1p_Usa1p_Der1p | YOR161C_M9_misf_G4 -> YOR161C_M9_misf_G5 | endoplasmic reticulum | - | - | -
YOR161C_cycle_accumulation: YOR161C M9 cycle accumulation | YOR161C_M9_misf -> YOR161C_M9_misf2 | endoplasmic reticulum | - | - | -
YOR161C_cycle_accumulation_sec_acc_Kar2p_complex: YOR161C M9 cycle accumulation sec acc kar2p complex | 140 H2O + 140 ATP + YOR161C_M9_misf2 -> 140 H+ + 140 phosphate + 140 ADP + YOR161C_M9_misfolding_acc | endoplasmic reticulum | - | - | -
YOR163W_folding_c: YOR163W folding into c | YOR163W_peptide -> YOR163W_folding | cytoplasm | - | - | -
YOR163W_misfold_c: YOR163W Misfolding | YOR163W_folding -> YOR163W_misfolding | cytoplasm | - | - | -
YOR163W_degradation_misfolding_c: YOR163W Misfolding | YOR163W_misfolding -> YOR163W_subunit | cytoplasm | - | - | -
r_YOR163W_subunit_degradation | 244 H2O + 244 ATP + YOR163W_subunit -> 244 H+ + 244 phosphate + 20 L-glutamate + 4 L-methionine + 13 L-alanine + 5 L-glutamine + 244 ADP + 11 L-aspartate + 10 L-glycine + 13 L-arginine + 9 L-asparagine + 8 L-serine + 4 L-cysteine + 6 L-histidine + 10 L-isoleucine + 11 L-proline + 11 L-threonine + 3 L-tryptophan + 5 L-tyrosine + 12 L-leucine + 20 L-lysine + 4 L-phenylalanine + 10 L-valine | cytoplasm | - | - | -
YOR168W_folding_c: YOR168W folding into c | YOR168W_peptide -> YOR168W_folding | cytoplasm | - | - | -
YOR168W_misfold_c: YOR168W Misfolding | YOR168W_folding -> YOR168W_misfolding | cytoplasm | - | - | -
YOR168W_degradation_misfolding_c: YOR168W Misfolding | YOR168W_misfolding -> YOR168W_subunit | cytoplasm | - | - | -
r_YOR168W_subunit_degradation | 1051 H2O + 1051 ATP + YOR168W_subunit -> 1051 H+ + 1051 phosphate + 69 L-glutamate + 16 L-methionine + 30 L-alanine + 22 L-glutamine + 1051 ADP + 47 L-aspartate + 44 L-glycine + 45 L-arginine + 43 L-asparagine + 58 L-serine + 8 L-cysteine + 16 L-histidine + 42 L-isoleucine + 42 L-proline + 48 L-threonine + 10 L-tryptophan + 35 L-tyrosine + 58 L-leucine + 78 L-lysine + 36 L-phenylalanine + 63 L-valine | cytoplasm | - | - | -
YOR171C_Post_translation_PSTA_sec_RAC_complex | YOR171C_peptide -> YOR171C_translocate_1 | cytoplasm | - | - | -
YOR171C_Post_translation_PSTA_sec_Ssa1_Ydj1_Snl1_complex | H2O + ATP + YOR171C_translocate_1 -> H+ + phosphate + ADP + YOR171C_translocate_2 | cytoplasm | - | - | -
YOR171C_Post_translation_PSTA_sec_SEC61SEC63C_complex | YOR171C_translocate_2 -> YOR171C_translocate_3 | cytoplasm | - | - | -
YOR175C_Post_translation_PSTA_sec_RAC_complex | YOR175C_peptide -> YOR175C_translocate_1 | cytoplasm | - | - | -
YOR175C_Post_translation_PSTA_sec_Ssa1_Ydj1_Snl1_complex | H2O + ATP + YOR175C_translocate_1 -> H+ + phosphate + ADP + YOR175C_translocate_2 | cytoplasm | - | - | -
YOR175C_Post_translation_PSTA_sec_SEC61SEC63C_complex | YOR175C_translocate_2 -> YOR175C_translocate_3 | cytoplasm | - | - | -
YOR180C_folding_c: YOR180C folding into c | YOR180C_peptide -> YOR180C_folding | cytoplasm | - | - | -
YOR180C_misfold_c: YOR180C Misfolding | YOR180C_folding -> YOR180C_misfolding | cytoplasm | - | - | -
YOR180C_degradation_misfolding_c: YOR180C Misfolding | YOR180C_misfolding -> YOR180C_subunit | cytoplasm | - | - | -
r_YOR180C_subunit_degradation | 352 H2O + 352 ATP + YOR180C_subunit -> 352 H+ + 352 phosphate + 14 L-glutamate + 6 L-methionine + 15 L-alanine + 10 L-glutamine + 352 ADP + 9 L-aspartate + 16 L-glycine + 4 L-arginine + 18 L-asparagine + 25 L-serine + 4 L-cysteine + 7 L-histidine + 18 L-isoleucine + 9 L-proline + 14 L-threonine + L-tryptophan + 6 L-tyrosine + 33 L-leucine + 23 L-lysine + 19 L-phenylalanine + 21 L-valine | cytoplasm | - | - | -
YOR184W_folding_c: YOR184W folding into c | YOR184W_peptide -> YOR184W_folding | cytoplasm | - | - | -
YOR184W_misfold_c: YOR184W Misfolding | YOR184W_folding -> YOR184W_misfolding | cytoplasm | - | - | -
YOR184W_degradation_misfolding_c: YOR184W Misfolding | YOR184W_misfolding -> YOR184W_subunit | cytoplasm | - | - | -
r_YOR184W_subunit_degradation | 513 H2O + 513 ATP + YOR184W_subunit -> 513 H+ + 513 phosphate + 27 L-glutamate + 6 L-methionine + 35 L-alanine + 13 L-glutamine + 513 ADP + 22 L-aspartate + 30 L-glycine + 8 L-arginine + 22 L-asparagine + 24 L-serine + 3 L-cysteine + 12 L-histidine + 29 L-isoleucine + 17 L-proline + 16 L-threonine + 3 L-tryptophan + 13 L-tyrosine + 35 L-leucine + 35 L-lysine + 17 L-phenylalanine + 29 L-valine | cytoplasm | - | - | -
YOR190W_co_translation_TC_sec_SRPC_complex: YOR190W signal peptide recognition | YOR190W_peptide -> YOR190W_translocate_1 | cytoplasm | - | - | -
YOR190W_co_translation_TC_sec_SRC_complex: YOR190W signal peptide recognition | YOR190W_translocate_1 -> YOR190W_translocate_2 | cytoplasm | - | - | -
YOR190W_co_translation_TC_sec_SEC61C_complex: Biding of YOR190W-SRPC-SRC to the translocator SEC61C SRCPC and SRC dissociation | 2 H2O + 2 GTP + YOR190W_translocate_2 -> H+ + 2 phosphate + 2 GDP + YOR190W_translocate_3 | cytoplasm | - | - | -
YOR190W_co_translation_TC_sec_SSH1C_complex: Biding of YOR190W-SRPC-SRC to the translocator SEC61C alternative SRCPC and SRC dissociation | 2 H2O + 2 GTP + YOR190W_translocate_2 -> H+ + 2 phosphate + 2 GDP + YOR190W_translocate_3 | cytoplasm | - | - | -
YOR190W_ERNG_NG_sec_OSTC_complex: YOR190W_ERNG_NG_OSTC_complex ER N-glycosylation | Glucose(3)Mannose(9)GlucoseNAc(2)-PP-dolichol + YOR190W -> dolichyl phosphate + YOR190W_G3M9 | endoplasmic reticulum | - | - | -
YOR190W_ERNG_FLI_NG_sec_Cwh41p_complex: YOR190W_ERNG_FLI_NG_Cwh41p_complex ER Glycan trimming I | H2O + YOR190W_G3M9 -> D-glucose + YOR190W_G2M9 | endoplasmic reticulum | - | - | -
YOR190W_ERNG_FLII_NG_sec_Rot2p_complex: YOR190W_ERNG_FLII_NG_Rot2p_complex ER Glycan trimming II | H2O + YOR190W_G2M9 -> D-glucose + YOR190W_G1M9 | endoplasmic reticulum | - | - | -
YOR190W_ERNG_FLIII_NG_sec_Rot2p_complex: YOR190W_ERNG_FLIII_NG_Rot2p_complex ER Glycan trimming III | H2O + YOR190W_G1M9 -> D-glucose + YOR190W_M9 | endoplasmic reticulum | - | - | -
YOR190W_ERNG_FLIV_NG_sec_Mns1p_complex: YOR190W_ERNG_FLIV_NG_Mns1p_complex ER demanosylation I | H2O + YOR190W_M9 -> D-mannose + YOR190W_M8 | endoplasmic reticulum | - | - | -
YOR190W_COPII_normal_ERGL1A_sec_Sec12p_Sar1p_Sec23p_Sec24p_Erv29p_Bet1p_Bos1p_complex: YOR190W_M8_s_COPII_normal_ERGL1A_sec_Sec12p_Sar1p_Sec23p_Sec24p_Erv29p_Bet1p_Bos1p_complex Pre budding complex forming for soluble proteins | H2O + GTP + YOR190W_M8 -> H+ + phosphate + GDP + YOR190W_M8_COP_coated | endoplasmic reticulum | - | - | -
YOR190W_misfold_ERAD_sec_Kar2p_complex: YOR190W M9 ERAD misfold sec Kar2p complex | 11 H2O + 11 ATP + YOR190W_M9 -> 11 H+ + 11 phosphate + 11 ADP + YOR190W_M9_misf | endoplasmic reticulum | - | - | -
YOR190W_ERAD2B: YOR190W M9 ERAD2B | YOR190W_M9_misf -> YOR190W_M9_misf_G1 | endoplasmic reticulum | - | - | -
YOR190W_ERAD3A_sec_Mns1p_complex: YOR190W_M9_ER demanosylation_s_ERAD3A_sec_Mns1p_complex | H2O + YOR190W_M9_misf_G1 -> D-mannose + YOR190W_M9_misf_G2 | endoplasmic reticulum | - | - | -
YOR190W_ERAD4A_sec_Mnl1p_Pdi1p_complex: YOR190W_M9_ERNG_FL_NG_Htm1p_Pdi1P complex ER demanosylation | H2O + YOR190W_M9_misf_G2 -> D-mannose + YOR190W_M9_misf_G3 | endoplasmic reticulum | - | - | -
YOR190W_ERAD5B: YOR190W M9 GPImisfoldII | YOR190W_M9_misf_G3 -> YOR190W_M9_misf_G4 | endoplasmic reticulum | - | - | -
YOR190W_ERADL_sec_Cue1p_Ubc6p_Ubc7p_Yos9p_Hrd1p_Hrd3p_Der1p_Usa1p_complex: YOR190W_M9_Survaliancecplx formation of misfoled protein_Yos9p_Hrd3p_Hrd1p_Usa1p_Der1p | YOR190W_M9_misf_G4 -> YOR190W_M9_misf_G5 | endoplasmic reticulum | - | - | -
YOR190W_cycle_accumulation: YOR190W M9 cycle accumulation | YOR190W_M9_misf -> YOR190W_M9_misf2 | endoplasmic reticulum | - | - | -
YOR190W_cycle_accumulation_sec_acc_Kar2p_complex: YOR190W M9 cycle accumulation sec acc kar2p complex | 110 H2O + 110 ATP + YOR190W_M9_misf2 -> 110 H+ + 110 phosphate + 110 ADP + YOR190W_M9_misfolding_acc | endoplasmic reticulum | - | - | -
YOR192C_Post_translation_PSTA_sec_RAC_complex | YOR192C_peptide -> YOR192C_translocate_1 | cytoplasm | - | - | -
YOR192C_Post_translation_PSTA_sec_Ssa1_Ydj1_Snl1_complex | H2O + ATP + YOR192C_translocate_1 -> H+ + phosphate + ADP + YOR192C_translocate_2 | cytoplasm | - | - | -
YOR192C_Post_translation_PSTA_sec_SEC61SEC63C_complex | YOR192C_translocate_2 -> YOR192C_translocate_3 | cytoplasm | - | - | -
YOR202W_folding_c: YOR202W folding into c | YOR202W_peptide -> YOR202W_folding | cytoplasm | - | - | -
YOR202W_misfold_c: YOR202W Misfolding | YOR202W_folding -> YOR202W_misfolding | cytoplasm | - | - | -
YOR202W_degradation_misfolding_c: YOR202W Misfolding | YOR202W_misfolding -> YOR202W_subunit | cytoplasm | - | - | -
r_YOR202W_subunit_degradation | 286 H2O + 286 ATP + YOR202W_subunit -> 286 H+ + 286 phosphate + 18 L-glutamate + 5 L-methionine + 24 L-alanine + 7 L-glutamine + 286 ADP + 11 L-aspartate + 17 L-glycine + 10 L-arginine + 6 L-asparagine + 15 L-serine + 4 L-cysteine + 12 L-histidine + 16 L-isoleucine + 7 L-proline + 11 L-threonine + L-tryptophan + L-tyrosine + 20 L-leucine + 12 L-lysine + 8 L-phenylalanine + 16 L-valine | cytoplasm | - | - | -
YOR209C_folding_c: YOR209C folding into c | YOR209C_peptide -> YOR209C_folding | cytoplasm | - | - | -
YOR209C_misfold_c: YOR209C Misfolding | YOR209C_folding -> YOR209C_misfolding | cytoplasm | - | - | -
YOR209C_degradation_misfolding_c: YOR209C Misfolding | YOR209C_misfolding -> YOR209C_subunit | cytoplasm | - | - | -
r_YOR209C_subunit_degradation | 557 H2O + 557 ATP + YOR209C_subunit -> 557 H+ + 557 phosphate + 32 L-glutamate + 10 L-methionine + 25 L-alanine + 10 L-glutamine + 557 ADP + 24 L-aspartate + 24 L-glycine + 14 L-arginine + 26 L-asparagine + 34 L-serine + 2 L-cysteine + 11 L-histidine + 30 L-isoleucine + 16 L-proline + 27 L-threonine + 7 L-tryptophan + 22 L-tyrosine + 36 L-leucine + 39 L-lysine + 20 L-phenylalanine + 21 L-valine | cytoplasm | - | - | -
YOR236W_folding_c: YOR236W folding into c | YOR236W_peptide -> YOR236W_folding | cytoplasm | - | - | -
YOR236W_misfold_c: YOR236W Misfolding | YOR236W_folding -> YOR236W_misfolding | cytoplasm | - | - | -
YOR236W_degradation_misfolding_c: YOR236W Misfolding | YOR236W_misfolding -> YOR236W_subunit | cytoplasm | - | - | -
r_YOR236W_subunit_degradation | 274 H2O + 274 ATP + YOR236W_subunit -> 274 H+ + 274 phosphate + 17 L-glutamate + 8 L-methionine + 9 L-alanine + 7 L-glutamine + 274 ADP + 11 L-aspartate + 12 L-glycine + 11 L-arginine + 11 L-asparagine + 13 L-serine + 3 L-cysteine + 3 L-histidine + 16 L-isoleucine + 15 L-proline + 9 L-threonine + 3 L-tryptophan + 6 L-tyrosine + 18 L-leucine + 18 L-lysine + 12 L-phenylalanine + 10 L-valine | cytoplasm | - | - | -